# Cardiolipin Biosynthesis CL(16:0/20:2(11Z,14Z)/20:3(11Z,14Z,17Z)/18:2(9Z,12Z)) (SMP0207104)

Organism: Homo sapiens
Category: Metabolite Pathway / Metabolic

## Description
Cardiolipin (CL) is an important component of the inner mitochondrial membrane where it constitutes about 20% of the total lipid composition. It is essential for the optimal function of numerous enzymes that are involved in mitochondrial energy metabolism (Wikipedia). Cardiolipin biosynthesis occurs mainly in the mitochondria, but there also exists an alternative synthesis route for CDP-diacylglycerol that takes place in the endoplasmic reticulum. This second route may supplement this pathway. All membrane-localized enzymes are coloured dark green in the image. First, dihydroxyacetone phosphate (or glycerone phosphate) from glycolysis is used by the cytosolic enzyme glycerol-3-phosphate dehydrogenase [NAD(+)] to synthesize sn-glycerol 3-phosphate. Second, the mitochondrial outer membrane enzyme glycerol-3-phosphate acyltransferase esterifies an acyl-group to the sn-1 position of sn-glycerol 3-phosphate to form 1-acyl-sn-glycerol 3-phosphate (lysophosphatidic acid or LPA). Third, the enzyme 1-acyl-sn-glycerol-3-phosphate acyltransferase converts LPA into phosphatidic acid (PA or 1,2-diacyl-sn-glycerol 3-phosphate) by esterifying an acyl-group to the sn-2 position of the glycerol backbone. PA is then transferred to the inner mitochondrial membrane to continue cardiolipin synthesis. Fourth, magnesium-dependent phosphatidate cytidylyltransferase catalyzes the conversion of PA into CDP-diacylglycerol. Fifth, CDP-diacylglycerol--glycerol-3-phosphate 3-phosphatidyltransferase synthesizes phosphatidylglycerophosphate (PGP). Sixth, phosphatidylglycerophosphatase and protein-tyrosine phosphatase dephosphorylates PGP to form phosphatidylglycerol (PG). Last, cardiolipin synthase catalyzes the synthesis of cardiolipin by transferring a phosphatidyl group from a second CDP-diacylglycerol to PG. It requires a divalent metal cation cofactor.

## Proteins
Glycerol-3-phosphate dehydrogenase [NAD(+)], cytoplasmic (GPD1, P21695); 1-Acyl-sn-glycerol-3-phosphate acyltransferase epsilon (AGPAT5, Q9NUQ2); Phosphatidate cytidylyltransferase 2 (CDS2, O95674); CDP-diacylglycerol--glycerol-3-phosphate 3-phosphatidyltransferase, mitochondrial (PGS1, Q32NB8); Phosphatidylglycerophosphatase and protein-tyrosine phosphatase 1 (PTPMT1, Q8WUK0); Cardiolipin synthase (CRLS1, Q9UJA2); Glycerol-3-phosphate acyltransferase

## Genes in the diagram
GPAM

## Metabolites
Coenzyme A; Cytidine monophosphate; Cytidine triphosphate; Dihydroxyacetone phosphate; Eicosadienoyl-CoA; Glycerol 3-phosphate; Hydrogen Ion; LysoPA(16:0/0:0); NAD; NADH; PA(16:0/20:2(11Z,14Z)); PG(16:0/16:0); Phosphate; Pyrophosphate; Water

## Reactions among these elements
1. Dihydroxyacetone phosphate + NADH => Glycerol 3-phosphate + NAD; catalysed by Glycerol-3-phosphate dehydrogenase [NAD(+)], cytoplasmic (GPD1)
2. LysoPA(16:0/0:0) + Eicosadienoyl-CoA => Coenzyme A + PA(16:0/20:2(11Z,14Z)); catalysed by 1-Acyl-sn-glycerol-3-phosphate acyltransferase epsilon

## References
PMID 16678169, PMID 21173190, PMID 22409430, PMID 16460752, PMID 24549054, PMID 7772607, PMID 14702039, PMID 17974005